Biosynthesis of unsaturated fatty acids in an organism or community that the file does not name
Subsystem of tarmodel3 (hongzhonglu/AlphaGEM), a genome-scale metabolic model of an organism or community that the file does not name. It holds 43 reactions and 25 genes.

reaction | equation | compartment | EC | gene rule | PMID
peroxisomal acyl-CoA thioesterase | decanoyl-CoA + H2O -> CoA + decanoate + H+ | compartment p | 3.1.2.2 | A0A1D8PHK2 or Q59MF1 or Q59MF3 or Q59X09 or A0A1D8PHJ4 | 10092594
peroxisomal acyl-CoA thioesterase | H2O + lauroyl-CoA -> CoA + H+ + laurate | compartment p | 3.1.2.2 | A0A1D8PHK2 or Q59MF1 or Q59MF3 or Q59X09 or A0A1D8PHJ4 | 10092594
peroxisomal acyl-CoA thioesterase | H2O + palmitoyl-CoA -> CoA + H+ + palmitate | compartment p | 3.1.2.2 | A0A1D8PHK2 or Q59MF1 or Q59MF3 or Q59X09 or A0A1D8PHJ4 | 10092594
peroxisomal acyl-CoA thioesterase | H2O + myristoyl-CoA -> CoA + H+ + myristate | compartment p | 3.1.2.2 | A0A1D8PHK2 or Q59MF1 or Q59MF3 or Q59X09 or A0A1D8PHJ4 | 10092594
peroxisomal acyl-CoA thioesterase | H2O + stearoyl-CoA -> CoA + H+ + stearate | compartment p | 3.1.2.2 | A0A1D8PHK2 or Q59MF1 or Q59MF3 or Q59X09 or A0A1D8PHJ4 | 10092594
peroxisomal acyl-CoA thioesterase | H2O + octanoyl-CoA -> CoA + H+ + octanoate | compartment p | 3.1.2.2 | A0A1D8PHK2 or Q59MF1 or Q59MF3 or Q59X09 or A0A1D8PHJ4 | 10092594
enoyl-ACP reductase (butanoyl-ACP) | H+ + NADPH + trans-but-2-enoyl-ACP -> NADP(+) + butanoyl-ACP | mitochondrion | 1.3.1.104 | Q59TU5 or A0A1D8PIM0 or A0A1D8PS45 or Q5A1B1 or A0A1D8PSF7 or A0A1D8PSE7 or A0A1D8PH67 or A0A1D8PQE3 or A0A1D8PIW1 or A0A1D8PSF7 or A0A1D8PNH7 | 11509667
enoyl-ACP reductase (hexanoyl-ACP) | H+ + NADPH + trans-hex-2-enoyl-ACP -> NADP(+) + hexanoyl-ACP | mitochondrion | 1.3.1.104 | Q59TU5 or A0A1D8PIM0 or A0A1D8PS45 or Q5A1B1 or A0A1D8PSF7 or A0A1D8PSE7 or A0A1D8PH67 or A0A1D8PQE3 or A0A1D8PIW1 or A0A1D8PSF7 or A0A1D8PNH7 | 11509667
enoyl-ACP reductase (octanoyl-ACP) | H+ + NADPH + trans-oct-2-enoyl-ACP -> NADP(+) + octanoyl-ACP | mitochondrion | 1.3.1.104 | Q59TU5 or A0A1D8PIM0 or A0A1D8PS45 or Q5A1B1 or A0A1D8PSF7 or A0A1D8PSE7 or A0A1D8PH67 or A0A1D8PQE3 or A0A1D8PIW1 or A0A1D8PSF7 or A0A1D8PNH7 | 11509667
elongase I (3-oxotetradecanoyl-CoA) | lauroyl-CoA + malonyl-CoA + H+ -> CO2 + CoA + 3-oxotetradecanoyl-CoA | erm | 2.3.1.199 | Q59PF0 or A0A1D8PGU2 | 22345606
B-ketoacyl-CoA reductase ((S)-3-hydroxytetradecanoyl-CoA) | H+ + 3-oxotetradecanoyl-CoA + NADPH -> NADP(+) + (S)-3-hydroxytetradecanoyl-CoA | erm | 1.1.1.330 | A0A1D8PL48 or Q59V93 | 22345606
B-hydroxyacyl-CoA dehydratase (trans-tetradec-2-enoyl-CoA) | (S)-3-hydroxytetradecanoyl-CoA <-> H2O + trans-tetradec-2-enoyl-CoA | erm | 4.2.1.134 | G1UB68 or Q59QN4 or G1UB62 | 22345606
trans-2-enoyl-CoA reductase (n-C14:0CoA) | H+ + NADPH + trans-tetradec-2-enoyl-CoA -> myristoyl-CoA + NADP(+) | erm | 1.3.1.93 | A0A1D8PCD8 | 22345606
elongase I (3-oxopalmitoyl-CoA) | malonyl-CoA + H+ + myristoyl-CoA -> CO2 + CoA + 3-oxopalmitoyl-CoA | erm | 2.3.1.199 | Q59PF0 or A0A1D8PGU2 | 22345606
B-ketoacyl-CoA reductase ((S)-3-hydroxypalmitoyl-CoA) | H+ + 3-oxopalmitoyl-CoA + NADPH -> NADP(+) + (S)-3-hydroxypalmitoyl-CoA | erm | 1.1.1.330 | A0A1D8PL48 or Q59V93 | 22345606
B-hydroxyacyl-CoA dehydratase (trans-hexadec-2-enoyl-CoA) | (S)-3-hydroxypalmitoyl-CoA <-> H2O + trans-hexadec-2-enoyl-CoA | erm | 4.2.1.134 | G1UB68 or Q59QN4 or G1UB62 | 22345606
trans-2-enoyl-CoA reductase (n-C16:0CoA) | H+ + NADPH + trans-hexadec-2-enoyl-CoA -> palmitoyl-CoA + NADP(+) | erm | 1.3.1.93 | A0A1D8PCD8 | 22345606
elongase II (3-oxooctadecanoyl-CoA) | malonyl-CoA + H+ + palmitoyl-CoA -> CO2 + CoA + 3-oxooctadecanoyl-CoA | erm | 2.3.1.199 | Q59PF0 or A0A1D8PGU2 | 22345606
B-ketoacyl-CoA reductase (3-hydroxyoctadecanoyl-CoA) | H+ + 3-oxooctadecanoyl-CoA + NADPH -> NADP(+) + 3-hydroxyoctadecanoyl-CoA | erm | 1.1.1.330 | A0A1D8PL48 or Q59V93 | 22345606
B-hydroxyacyl-CoA dehydratase (trans-octadec-2-enoyl-CoA) | 3-hydroxyoctadecanoyl-CoA <-> H2O + trans-octadec-2-enoyl-CoA | erm | 4.2.1.134 | G1UB68 or Q59QN4 or G1UB62 | 22345606
trans-2-enoyl-CoA reductase (n-C18:0CoA) | H+ + NADPH + trans-octadec-2-enoyl-CoA -> stearoyl-CoA + NADP(+) | erm | 1.3.1.93 | A0A1D8PCD8 | 22345606
elongase II or III (3-oxoicosanoyl-CoA) | malonyl-CoA + H+ + stearoyl-CoA -> CO2 + CoA + 3-oxoicosanoyl-CoA | erm | 2.3.1.199 | unknown gene | 22345606
B-ketoacyl-CoA reductase (3-hydroxyicosanoyl-CoA) | H+ + 3-oxoicosanoyl-CoA + NADPH -> NADP(+) + 3-hydroxyicosanoyl-CoA | erm | 1.1.1.330 | A0A1D8PL48 or Q59V93 | 22345606
B-hydroxyacyl-CoA dehydratase (trans-icos-2-enoyl-CoA) | 3-hydroxyicosanoyl-CoA <-> H2O + trans-icos-2-enoyl-CoA | erm | 4.2.1.134 | G1UB68 or Q59QN4 or G1UB62 | 22345606
trans-2-enoyl-CoA reductase (n-C20:0CoA) | H+ + NADPH + trans-icos-2-enoyl-CoA -> icosanoyl-CoA + NADP(+) | erm | 1.3.1.93 | A0A1D8PCD8 | 22345606
elongase II or III (3-oxodocosanoyl-CoA) | malonyl-CoA + H+ + icosanoyl-CoA -> CO2 + CoA + 3-oxodocosanoyl-CoA | erm | 2.3.1.199 | unknown gene | 22345606
B-ketoacyl-CoA reductase (3-hydroxydocosanoyl-CoA) | H+ + 3-oxodocosanoyl-CoA + NADPH -> NADP(+) + 3-hydroxydocosanoyl-CoA | erm | 1.1.1.330 | A0A1D8PL48 or Q59V93 | 22345606
B-hydroxyacyl-CoA dehydratase (trans-docos-2-enoyl-CoA) | 3-hydroxydocosanoyl-CoA <-> H2O + trans-docos-2-enoyl-CoA | erm | 4.2.1.134 | G1UB68 or Q59QN4 or G1UB62 | 22345606
trans-2-enoyl-CoA reductase (n-C22:0CoA) | H+ + NADPH + trans-docos-2-enoyl-CoA -> docosanoyl-CoA + NADP(+) | erm | 1.3.1.93 | A0A1D8PCD8 | 22345606
elongase II or III (3-oxotetracosanoyl-CoA) | malonyl-CoA + H+ + docosanoyl-CoA -> CO2 + CoA + 3-oxotetracosanoyl-CoA | erm | 2.3.1.199 | unknown gene | 22345606
B-ketoacyl-CoA reductase (3-hydroxytetracosanoyl-CoA) | H+ + 3-oxotetracosanoyl-CoA + NADPH -> NADP(+) + 3-hydroxytetracosanoyl-CoA | erm | 1.1.1.330 | A0A1D8PL48 or Q59V93 | 22345606
B-hydroxyacyl-CoA dehydratase (trans-tetracos-2-enoyl-CoA) | 3-hydroxytetracosanoyl-CoA -> H2O + trans-tetracos-2-enoyl-CoA | erm | 4.2.1.134 | G1UB68 or Q59QN4 or G1UB62 | 22345606
trans-2-enoyl-CoA reductase (n-C24:0CoA) | H+ + NADPH + trans-tetracos-2-enoyl-CoA -> tetracosanoyl-CoA + NADP(+) | erm | 1.3.1.93 | A0A1D8PCD8 | 22345606
stearoyl-CoA desaturase (n-C18:0CoA -> n-C18:1CoA), ER membrane | H+ + stearoyl-CoA + oxygen + NADH -> 2 H2O + NAD + oleoyl-CoA | erm | 1.14.19.1 | Q5A747 or A0A1D8PHT9 | 22345606
palmitoyl-CoA desaturase (n-C16:0CoA -> n-C16:1CoA), ER membrane | H+ + palmitoyl-CoA + oxygen + NADH -> 2 H2O + palmitoleoyl-CoA(4-) + NAD | erm | 1.14.19.1 | Q5A747 or A0A1D8PHT9 | 22345606
B-ketoacyl-CoA reductase ((S)-3-hydroxyhexacosanoyl-CoA) | H+ + 3-oxohexacosanoyl-CoA + NADPH -> NADP(+) + (S)-3-hydroxyhexacosanoyl-CoA | erm | 1.1.1.330 | A0A1D8PL48 or Q59V93 | 22345606
B-hydroxyacyl-CoA dehydratase (trans-hexacos-2-enoyl-CoA) | (S)-3-hydroxyhexacosanoyl-CoA <-> H2O + trans-hexacos-2-enoyl-CoA | erm | 4.2.1.134 | G1UB68 or Q59QN4 or G1UB62 | 22345606
trans-2-enoyl-CoA reductase (n-C26:0CoA) | H+ + NADPH + trans-hexacos-2-enoyl-CoA -> NADP(+) + hexacosanoyl-CoA | erm | 1.3.1.93 | A0A1D8PCD8 | 22345606
peroxisomal acyl-CoA thioesterase (4:0) | H2O + butanoyl-CoA -> CoA + 5 H+ + butyrate | compartment p | 3.1.2.2 | A0A1D8PHK2 or Q59MF1 or Q59MF3 or Q59X09 or A0A1D8PHJ4 | 16490786
peroxisomal acyl-CoA thioesterase (6:0) | H2O + hexanoyl-CoA -> CoA + 5 H+ + hexanoate | compartment p | 3.1.2.2 | A0A1D8PHK2 or Q59MF1 or Q59MF3 or Q59X09 or A0A1D8PHJ4 | 16490786
peroxisomal acyl-CoA thioesterase (16:1) | H2O + palmitoleoyl-CoA(4-) -> CoA + H+ + palmitoleate | compartment p | 3.1.2.2 | A0A1D8PHK2 or Q59MF1 or Q59MF3 or Q59X09 or A0A1D8PHJ4 | 16490786
peroxisomal acyl-CoA thioesterase (18:1) | H2O + oleoyl-CoA -> CoA + H+ + oleate | compartment p | 3.1.2.2 | A0A1D8PHK2 or Q59MF1 or Q59MF3 or Q59X09 or A0A1D8PHJ4 | 16490786
palmitoyl-CoA hydrolase | H2O + trans-2,cis-9-octadecadienoyl-CoA -> CoA + H+ + (9Z,12Z)-octadecadienoate | cytosol | 3.1.2.-, 3.1.2.2 | - | -